Cardiolipin Biosynthesis CL(i-12:0/16:0/21:0/25:0) (SMP0315085)

Organism: Mus musculus
Category: Metabolite Pathway / Metabolic

Description:
Cardiolipin (CL) is an important component of the inner mitochondrial membrane where it constitutes about 20% of the total lipid composition. It is essential for the optimal function of numerous enzymes that are involved in mitochondrial energy metabolism (Wikipedia). Cardiolipin biosynthesis occurs mainly in the mitochondria, but there also exists an alternative synthesis route for CDP-diacylglycerol that takes place in the endoplasmic reticulum. This second route may supplement this pathway. All membrane-localized enzymes are coloured dark green in the image. First, dihydroxyacetone phosphate (or glycerone phosphate) from glycolysis is used by the cytosolic enzyme glycerol-3-phosphate dehydrogenase [NAD(+)] to synthesize sn-glycerol 3-phosphate. Second, the mitochondrial outer membrane enzyme glycerol-3-phosphate acyltransferase esterifies an acyl-group to the sn-1 position of sn-glycerol 3-phosphate to form 1-acyl-sn-glycerol 3-phosphate (lysophosphatidic acid or LPA). Third, the enzyme 1-acyl-sn-glycerol-3-phosphate acyltransferase converts LPA into phosphatidic acid (PA or 1,2-diacyl-sn-glycerol 3-phosphate) by esterifying an acyl-group to the sn-2 position of the glycerol backbone. PA is then transferred to the inner mitochondrial membrane to continue cardiolipin synthesis. Fourth, magnesium-dependent phosphatidate cytidylyltransferase catalyzes the conversion of PA into CDP-diacylglycerol. Fifth, CDP-diacylglycerol--glycerol-3-phosphate 3-phosphatidyltransferase synthesizes phosphatidylglycerophosphate (PGP). Sixth, phosphatidylglycerophosphatase and protein-tyrosine phosphatase dephosphorylates PGP to form phosphatidylglycerol (PG). Last, cardiolipin synthase catalyzes the synthesis of cardiolipin by transferring a phosphatidyl group from a second CDP-diacylglycerol to PG. It requires a divalent metal cation cofactor.

References:
PMID 3027100, PMID 3755721, PMID 3015943, PMID 1721057, PMID 16682971, PMID 16141072